GLUTATHIONE METABOLISM in an organism or community that the file does not name
Subsystem of reduced_model_S8 (LewisLabUCSD/iCHO3K), a genome-scale metabolic model of an organism or community that the file does not name. It holds 17 reactions and 20 genes.

1. persulfide dioxygenase
   h2o + o2 + s-sulfanylglutathione -> H+ + reduced glutathione + sulfurous acid  (mitochondrion)
   Genes: Ethe1

2. glutathione peroxidase and catalase, mitochondria
   2 reduced glutathione + 3 hydrogen peroxide -> 4 h2o + o2 + oxidized glutathione  (mitochondrion)
   Genes: Gpx4

3. glutathione:NAD+ oxidoreductase Glutamate metabolism EC:1.8.1.7
   NAD+ + 2 reduced glutathione <-> H+ + NADH + oxidized glutathione  (mitochondrion)
   Genes: Gsr

4. glutathione peroxidase, mitochondria, EC 1.11.1.9
   2 reduced glutathione + hydrogen peroxide -> 2 h2o + oxidized glutathione  (mitochondrion)
   Genes: Gpx4 or Prdx3 or Gpx1

5. glutathione peroxidase (e), EC 1.11.1.9
   hydrogen peroxide + 2 reduced glutathione -> 2 h2o + oxidized glutathione  (extracellular space)
   Genes: Gpx3 or Gpx6 or Gpx7 or Gpx2 or Gpx1

6. gamma-glutamyltranspeptidase Glutathione metabolism EC:3.4.11.4
   h2o + reduced glutathione <-> cys gly c5h10n2o3s + l-glutamate(1-)  (extracellular space)
   Genes: (Ggt5 or Ggt1 or Ggt1 or Ggt7 or Ggt6) or ((Ggt5 or Ggt1 or Ggt1 or Ggt7 or Ggt6) and Ggt1)

7. alanyl aminopeptidase (cys-gly), EC 3.4.11.1, 3.4.11.2, 3.4.11.23
   h2o + cys gly c5h10n2o3s -> glycine + l-cysteine  (cytosol)
   Genes: Anpep

8. Gamma-glutamylcysteine synthetase, EC 6.3.2.2
   atp c10h12n5o13p3 + l-glutamate(1-) + l-cysteine -> H+ + phosphate + adp c10h12n5o10p2 + gamma-l-glutamyl-l-cysteine  (cytosol)
   Genes: Gclc and Gclm

9. glutathione synthetase, EC 6.3.2.3
   atp c10h12n5o13p3 + glycine + gamma-l-glutamyl-l-cysteine -> H+ + reduced glutathione + phosphate + adp c10h12n5o10p2  (cytosol)
   Genes: Gss

10. glutathione peroxidase
   hydrogen peroxide + 2 reduced glutathione -> 2 h2o + oxidized glutathione  (cytosol)
   Genes: Gpx2 or Gpx1 or Gpx4 or Gpx7

11. glutathione:NAD+ oxidoreductase Glutamate metabolism EC:1.8.1.7
   NAD+ + 2 reduced glutathione <-> H+ + NADH + oxidized glutathione  (cytosol)
   Genes: Gsr

12. glutathione peroxidase and catalase
   3 hydrogen peroxide + 2 reduced glutathione -> 4 h2o + o2 + oxidized glutathione  (cytosol)
   Genes: Gpx2 or Gpx1 or Gpx4 or Gpx7 or Cat

13. Glutathione transport into mitochondria
   atp c10h12n5o13p3 [cytosol] + h2o [cytosol] + reduced glutathione [cytosol] -> H+ [cytosol] + phosphate [cytosol] + adp c10h12n5o10p2 [cytosol] + reduced glutathione [mitochondrion]

14. g-glutamyltransferase (e)
   l-alanine [cytosol] + reduced glutathione [cytosol] -> cys gly c5h10n2o3s [extracellular space] + 5 l glutamyl l alanine c8h13n2o5 [extracellular space]
   Genes: Ggt1

15. gamma-glutamylcyclotransferase
   5 l glutamyl l alanine c8h13n2o5 [extracellular space] -> l-alanine [cytosol] + 5-oxoproline [cytosol]
   Genes: Ggct

16. 5-Oxoproline amidohydrolase (ATP-hydrolysing) (ir)
   atp c10h12n5o13p3 + 2 h2o + 5-oxoproline -> H+ + l-glutamate(1-) + phosphate + adp c10h12n5o10p2  (cytosol)
   Genes: Oplah

17. gamma-glutamyltranspeptidase Glutathione metabolism EC:3.4.11.4
   h2o + reduced glutathione -> l-glutamate(1-) + cys gly c5h10n2o3s  (cytosol)
   Genes: (Ggt5 or Ggt1 or Ggt1 or Ggt7 or Ggt6) or ((Ggt5 or Ggt1 or Ggt1 or Ggt7 or Ggt6) and Ggt1)

Genes: Ethe1, Anpep, Ggct, Gclc, Gclm, Gpx2, Gpx1, Gpx4, Gpx7, Cat, Gpx3, Gpx6, Prdx3, Gss, Ggt1, Oplah, Gsr, Ggt5, Ggt7, Ggt6